One subsystem of KBase model GCF_000018205.1, a genome-scale metabolic model of Rickettsia akari str. Hartford: 8 reactions and 4 genes.
The model file names no subsystems; reactions are grouped by the subsystem or pathway that their identifiers have in BiGG, VMH, KEGG or MetaCyc, so a group may be only a fragment of its pathway.

reaction | equation | compartment | EC | gene rule | PMID
rxn03012 | L-2-Amino-6-oxopimelate -> H2O + H+ + tetrahydrodipicolinate | cytosol | 3.5.99.- | - | -
Succinyl-CoA:2,3,4,5-tetrahydropyridine-2,6-dicarboxylate N-succinyltransferase | CoA + N-Succinyl-L-2-amino-6-oxopimelate -> H2O + Succinyl-CoA + tetrahydrodipicolinate | cytosol | 2.3.1.117 | A1C_RS01260 | -
N-Succinyl-LL-2,6-diaminoheptanedioate amidohydrolase | H2O + N-Succinyl-L-2,6-diaminopimelate <-> Succinate + LL-2,6-Diaminopimelate | cytosol | 3.5.1.18 | A1C_RS06030 | -
LL-2,6-Diaminoheptanedioate 2-epimerase | LL-2,6-Diaminopimelate <-> meso-2,6-Diaminopimelate | cytosol | 5.1.1.7 | A1C_RS02815 | -
UDP-N-acetylmuramoyl-L-alanyl-D-glutamate:(L)-meso-2,6-diaminoheptanedioate gamma-ligase (ADP-forming) | ATP + meso-2,6-Diaminopimelate + UDP-N-acetylmuramoyl-L-alanyl-D-glutamate -> ADP + Phosphate + H+ + UDP-N-acetylmuramoyl-L-alanyl-D-gamma-glutamyl-meso-2-6-diaminopimelate | cytosol | 6.3.2.13 | A1C_RS04170 | -
UDP-N-acetylmuramoyl-L-alanyl-D-glutamyl-meso-2,6-diaminoheptanedioate:D-alanyl-D-alanine ligase(ADP-forming) | ATP + Ala-Ala + UDP-N-acetylmuramoyl-L-alanyl-D-gamma-glutamyl-meso-2-6-diaminopimelate -> ADP + Phosphate + H+ + UDP-N-acetylmuramoyl-L-alanyl-D-glutamyl-6-carboxy-L-lysyl-D-alanyl- D-alanine | cytosol | 6.3.2.10, 6.3.2.15 | - | -
meso-2,6-diaminoheptanedioate carboxy-lyase (L-lysine-forming) | H+ + meso-2,6-Diaminopimelate -> CO2 + L-Lysine | cytosol | 4.1.1.20 | - | -
2,3,4,5-Tetrahydrodipicolinate:NADP+ oxidoreductase | NADPH + H+ + Dihydrodipicolinate -> NADP + tetrahydrodipicolinate | cytosol | 1.3.1.26 | - | -

Genes: A1C_RS02815, A1C_RS04170, A1C_RS01260, A1C_RS06030

Subsystem: Lysine biosynthesis